UDP-N-acetylmuramoyl-pentapeptide biosynthesis III (meso-diaminopimelate containing) in Blautia obeum ATCC 29174
Subsystem of Generated by homology with MetaCyc database (JunGeng/Microbiota-D3), a genome-scale metabolic model of Blautia obeum ATCC 29174. It holds 4 reactions and 5 genes.

- phosphoenolpyruvate + UDP-N-acetyl-alpha-D-glucosamine => phosphate + UDP-N-acetyl-alpha-D-glucosamine-enolpyruvate in the system. UDP-N-acetylglucosamine 1-carboxyvinyltransferase;UDP-N-acetylglucosamine enolpyruvyl transferase (EC 2.5.1.7), encoded by NQ503_RS00060 or WP_044926211.1.
- NADPH + H+ + UDP-N-acetyl-alpha-D-glucosamine-enolpyruvate => NADP+ + UDP-N-acetyl-alpha-D-muramate in the system. UDP-N-acetylenolpyruvylglucosamine reductase;UDP-N-acetylenolpyruvoylglucosamine reductase (EC 1.3.1.98), encoded by murB.
- ATP + L-alanine + UDP-N-acetyl-alpha-D-muramate => ADP + UDP-N-acetyl-alpha-D-muramoyl-L-alanine + H+ + phosphate in the system. UDP-N-acetylmuramatemdashL-alanine ligase;UDP-N-acetylmuramate--L-alanine ligase;UDP-N-acetylmuramoyl--L-alanine ligase (EC 6.3.2.8), encoded by murC.
- ATP + meso-diaminopimelate + UDP-N-acetyl-alpha-D-muramoyl-L-alanyl-D-glutamate => ADP + H+ + phosphate + UDP-N-acetyl-alpha-D-muramoyl-L-alanyl-gamma-D-glutamyl-meso-2,6-diaminopimelate in the system. UDP-N-acetylmuramoyl-L-alanyl-D-glutamatemdash2,6-diaminopimelate ligase;UDP-N-acetylmuramoyl-L-alanyl-D-glutamate--2,6-diaminopimelate ligase (EC 6.3.2.13), encoded by NQ503_RS14110.

Genes: murB, NQ503_RS00060, WP_044926211.1, NQ503_RS14110, murC